One subsystem of Path2Models BMID000000142657, a genome-scale metabolic model of Ehrlichia ruminantium (strain Welgevonden): 1 reaction and 1 gene.
The model assigns no subsystems; reactions are grouped by the KEGG pathway of their KEGG reaction, so a group may be only a fragment of its pathway. Arrows are two-way because the pipeline did not curate directions.

1. R07833, EC 2.3.1.-
   CoA + 3-hydroxy-5- oxohexanoyl-CoA ⇌ acetyl-CoA(4-) + (S)-3-hydroxybutanoyl-CoA(4-)  (intracellular)
   Genes: ERWE_CDS_01990

Subsystem: Aminobenzoate degradation